One subsystem of The Consensus Genome-Scale Metabolic Model of Yeast (hongzhonglu/digital_cell_course), a genome-scale metabolic model of Saccharomyces cerevisiae S288C: 72 reactions and 3 genes.

1. laurate transport, cytoplasm-ER membrane
   laurate [cytoplasm] ⇌ laurate [endoplasmic reticulum membrane]

2. myristate transport, cytoplasm-ER membrane
   myristate [cytoplasm] ⇌ myristate [endoplasmic reticulum membrane]

3. palmitate transport, cytoplasm-ER membrane
   palmitate [cytoplasm] ⇌ palmitate [endoplasmic reticulum membrane]

4. palmitoleate transport, cytoplasm-ER membrane
   palmitoleate [cytoplasm] ⇌ palmitoleate [endoplasmic reticulum membrane]

5. stearate transport, cytoplasm-ER membrane
   stearate [cytoplasm] ⇌ stearate [endoplasmic reticulum membrane]

6. oleate transport, cytoplasm-ER membrane
   oleate [cytoplasm] ⇌ oleate [endoplasmic reticulum membrane]

7. malonyl-CoA transport, cytoplasm-ER membrane
   malonyl-CoA [cytoplasm] ⇌ malonyl-CoA [endoplasmic reticulum membrane]

8. lauroyl-CoA transport, cytoplasm-ER membrane
   lauroyl-CoA [cytoplasm] ⇌ lauroyl-CoA [endoplasmic reticulum membrane]

9. myristoyl-CoA transport, cytoplasm-ER membrane
   myristoyl-CoA [cytoplasm] ⇌ myristoyl-CoA [endoplasmic reticulum membrane]

10. palmitoyl-CoA transport, cytoplasm-ER membrane
   palmitoyl-CoA [cytoplasm] ⇌ palmitoyl-CoA [endoplasmic reticulum membrane]

11. palmitoleoyl-CoA transport, cytoplasm-ER membrane
   palmitoleoyl-CoA(4-) [cytoplasm] ⇌ palmitoleoyl-CoA(4-) [endoplasmic reticulum membrane]

12. stearoyl-CoA transport, cytoplasm-ER membrane
   stearoyl-CoA [cytoplasm] ⇌ stearoyl-CoA [endoplasmic reticulum membrane]

13. oleoyl-CoA transport, cytoplasm-ER membrane
   oleoyl-CoA [cytoplasm] ⇌ oleoyl-CoA [endoplasmic reticulum membrane]

14. icosanoyl-CoA transport, cytoplasm-ER membrane
   icosanoyl-CoA [cytoplasm] ⇌ icosanoyl-CoA [endoplasmic reticulum membrane]

15. docosanoyl-CoA transport, cytoplasm-ER membrane
   docosanoyl-CoA [cytoplasm] ⇌ docosanoyl-CoA [endoplasmic reticulum membrane]

16. tetracosanoyl-CoA transport, cytoplasm-ER membrane
   tetracosanoyl-CoA [cytoplasm] ⇌ tetracosanoyl-CoA [endoplasmic reticulum membrane]

17. hexacosanoyl-CoA transport, cytoplasm-ER membrane
   hexacosanoyl-CoA [cytoplasm] ⇌ hexacosanoyl-CoA [endoplasmic reticulum membrane]

18. H+ transport, cytoplasm-ER membrane
   H+ [cytoplasm] ⇌ H+ [endoplasmic reticulum membrane]

19. H2O transport, cytoplasm-ER membrane
   H2O [cytoplasm] ⇌ H2O [endoplasmic reticulum membrane]
   Genes: AQY2 [YLL052C] or AQY1 [YPR192W]

20. CO2 transport, cytoplasm-ER membrane
   carbon dioxide [cytoplasm] ⇌ carbon dioxide [endoplasmic reticulum membrane]

21. coenzyme A transport, cytoplasm-ER membrane
   coenzyme A [cytoplasm] ⇌ coenzyme A [endoplasmic reticulum membrane]

22. NADPH transport, cytoplasm-ER membrane
   NADPH [cytoplasm] ⇌ NADPH [endoplasmic reticulum membrane]

23. NADP(+) transport, cytoplasm-ER membrane
   NADP(+) [cytoplasm] ⇌ NADP(+) [endoplasmic reticulum membrane]

24. O2 transport, cytoplasm-ER membrane
   oxygen [cytoplasm] ⇌ oxygen [endoplasmic reticulum membrane]

25. NADH transport, cytoplasm-ER membrane
   NADH [cytoplasm] ⇌ NADH [endoplasmic reticulum membrane]

26. NAD transport, cytoplasm-ER membrane
   NAD [cytoplasm] ⇌ NAD [endoplasmic reticulum membrane]

27. glycerol 3-phosphate transport, cytoplasm-ER membrane
   glycerol 3-phosphate [cytoplasm] ⇌ glycerol 3-phosphate [endoplasmic reticulum membrane]

28. dihydroxyacetone phosphate transport, cytoplasm-ER membrane
   dihydroxyacetone phosphate [cytoplasm] ⇌ dihydroxyacetone phosphate [endoplasmic reticulum membrane]

29. diphosphate transport, cytoplasm-ER membrane
   diphosphate [cytoplasm] ⇌ diphosphate [endoplasmic reticulum membrane]

30. phosphate transport, cytoplasm-ER membrane
   phosphate [cytoplasm] ⇌ phosphate [endoplasmic reticulum membrane]

31. CTP transport, cytoplasm-ER membrane
   CTP [cytoplasm] ⇌ CTP [endoplasmic reticulum membrane]

32. CDP transport, cytoplasm-ER membrane
   CDP [cytoplasm] ⇌ CDP [endoplasmic reticulum membrane]

33. CMP transport, cytoplasm-ER membrane
   CMP [cytoplasm] ⇌ CMP [endoplasmic reticulum membrane]

34. CDP-ethanolamine transport, cytoplasm-ER membrane
   CDP-ethanolamine [cytoplasm] ⇌ CDP-ethanolamine [endoplasmic reticulum membrane]

35. CDP-choline transport, cytoplasm-ER membrane
   CDP-choline [cytoplasm] ⇌ CDP-choline [endoplasmic reticulum membrane]

36. ATP transport, cytoplasm-ER membrane
   ATP [cytoplasm] ⇌ ATP [endoplasmic reticulum membrane]

37. AMP transport, cytoplasm-ER membrane
   AMP [cytoplasm] ⇌ AMP [endoplasmic reticulum membrane]

38. L-serine transport, cytoplasm-ER membrane
   L-serine [cytoplasm] ⇌ L-serine [endoplasmic reticulum membrane]
   Genes: GAP1 [YKR039W]

39. myo-inositol transport, cytoplasm-ER membrane
   myo-inositol [cytoplasm] ⇌ myo-inositol [endoplasmic reticulum membrane]

40. S-adenosyl-L-methionine transport, cytoplasm-ER membrane
   S-adenosyl-L-methionine [cytoplasm] ⇌ S-adenosyl-L-methionine [endoplasmic reticulum membrane]

41. S-adenosyl-L-homocysteine transport, cytoplasm-ER membrane
   S-adenosyl-L-homocysteine [cytoplasm] ⇌ S-adenosyl-L-homocysteine [endoplasmic reticulum membrane]

42. episterol transport, cytoplasm-ER membrane
   episterol [cytoplasm] ⇌ episterol [endoplasmic reticulum membrane]

43. fecosterol transport, cytoplasm-ER membrane
   fecosterol [cytoplasm] ⇌ fecosterol [endoplasmic reticulum membrane]

44. lanosterol transport, cytoplasm-ER membrane
   lanosterol [cytoplasm] ⇌ lanosterol [endoplasmic reticulum membrane]

45. ergosterol transport, cytoplasm-ER membrane
   ergosterol [cytoplasm] ⇌ ergosterol [endoplasmic reticulum membrane]

46. zymosterol transport, cytoplasm-ER membrane
   zymosterol [cytoplasm] ⇌ zymosterol [endoplasmic reticulum membrane]

47. diglyceride (1-16:0, 2-16:1) transport, cytoplasm-ER membrane
   diglyceride (1-16:0, 2-16:1) [cytoplasm] ⇌ diglyceride (1-16:0, 2-16:1) [endoplasmic reticulum membrane]

48. diglyceride (1-16:1, 2-16:1) transport, cytoplasm-ER membrane
   diglyceride (1-16:1, 2-16:1) [cytoplasm] ⇌ diglyceride (1-16:1, 2-16:1) [endoplasmic reticulum membrane]

49. diglyceride (1-18:0, 2-16:1) transport, cytoplasm-ER membrane
   diglyceride (1-18:0, 2-16:1) [cytoplasm] ⇌ diglyceride (1-18:0, 2-16:1) [endoplasmic reticulum membrane]

50. diglyceride (1-18:1, 2-16:1) transport, cytoplasm-ER membrane
   diglyceride (1-18:1, 2-16:1) [cytoplasm] ⇌ diglyceride (1-18:1, 2-16:1) [endoplasmic reticulum membrane]

51. diglyceride (1-16:0, 2-18:1) transport, cytoplasm-ER membrane
   diglyceride (1-16:0, 2-18:1) [cytoplasm] ⇌ diglyceride (1-16:0, 2-18:1) [endoplasmic reticulum membrane]

52. diglyceride (1-16:1, 2-18:1) transport, cytoplasm-ER membrane
   diglyceride (1-16:1, 2-18:1) [cytoplasm] ⇌ diglyceride (1-16:1, 2-18:1) [endoplasmic reticulum membrane]

53. diglyceride (1-18:0, 2-18:1) transport, cytoplasm-ER membrane
   diglyceride (1-18:0, 2-18:1) [cytoplasm] ⇌ diglyceride (1-18:0, 2-18:1) [endoplasmic reticulum membrane]

54. diglyceride (1-18:1, 2-18:1) transport, cytoplasm-ER membrane
   diglyceride (1-18:1, 2-18:1) [cytoplasm] ⇌ diglyceride (1-18:1, 2-18:1) [endoplasmic reticulum membrane]

55. 1-phosphatidyl-1D-myo-inositol (1-16:0, 2-16:1) transport, cytoplasm-ER membrane
   1-phosphatidyl-1D-myo-inositol (1-16:0, 2-16:1) [cytoplasm] ⇌ 1-phosphatidyl-1D-myo-inositol (1-16:0, 2-16:1) [endoplasmic reticulum membrane]

56. 1-phosphatidyl-1D-myo-inositol (1-16:1, 2-16:1) transport, cytoplasm-ER membrane
   1-phosphatidyl-1D-myo-inositol (1-16:1, 2-16:1) [cytoplasm] ⇌ 1-phosphatidyl-1D-myo-inositol (1-16:1, 2-16:1) [endoplasmic reticulum membrane]

57. 1-phosphatidyl-1D-myo-inositol (1-18:0, 2-16:1) transport, cytoplasm-ER membrane
   1-phosphatidyl-1D-myo-inositol (1-18:0, 2-16:1) [cytoplasm] ⇌ 1-phosphatidyl-1D-myo-inositol (1-18:0, 2-16:1) [endoplasmic reticulum membrane]

58. 1-phosphatidyl-1D-myo-inositol (1-18:1, 2-16:1) transport, cytoplasm-ER membrane
   1-phosphatidyl-1D-myo-inositol (1-18:1, 2-16:1) [cytoplasm] ⇌ 1-phosphatidyl-1D-myo-inositol (1-18:1, 2-16:1) [endoplasmic reticulum membrane]

59. 1-phosphatidyl-1D-myo-inositol (1-16:0, 2-18:1) transport, cytoplasm-ER membrane
   1-phosphatidyl-1D-myo-inositol (1-16:0, 2-18:1) [cytoplasm] ⇌ 1-phosphatidyl-1D-myo-inositol (1-16:0, 2-18:1) [endoplasmic reticulum membrane]

60. 1-phosphatidyl-1D-myo-inositol (1-16:1, 2-18:1) transport, cytoplasm-ER membrane
   1-phosphatidyl-1D-myo-inositol (1-16:1, 2-18:1) [cytoplasm] ⇌ 1-phosphatidyl-1D-myo-inositol (1-16:1, 2-18:1) [endoplasmic reticulum membrane]

61. 1-phosphatidyl-1D-myo-inositol (1-18:0, 2-18:1) transport, cytoplasm-ER membrane
   1-phosphatidyl-1D-myo-inositol (1-18:0, 2-18:1) [cytoplasm] ⇌ 1-phosphatidyl-1D-myo-inositol (1-18:0, 2-18:1) [endoplasmic reticulum membrane]

62. 1-phosphatidyl-1D-myo-inositol (1-18:1, 2-18:1) transport, cytoplasm-ER membrane
   1-phosphatidyl-1D-myo-inositol (1-18:1, 2-18:1) [cytoplasm] ⇌ 1-phosphatidyl-1D-myo-inositol (1-18:1, 2-18:1) [endoplasmic reticulum membrane]

63. sn-glycero-3-phosphocholine transport, ER membrane-cytoplasm
   sn-glycero-3-phosphocholine [endoplasmic reticulum membrane] ⇌ sn-glycero-3-phosphocholine [cytoplasm]

64. ergosterol ester transport, ER membrane-cytoplasm
   ergosterol ester backbone [endoplasmic reticulum membrane] ⇌ ergosterol ester backbone [cytoplasm]
   Note: pseudo-reaction part of the SLIMEr formalism (PR #112); units in mg/gDWh

65. phosphatidyl-L-serine transport, ER membrane-cytoplasm
   phosphatidyl-L-serine backbone [endoplasmic reticulum membrane] ⇌ phosphatidyl-L-serine backbone [cytoplasm]
   Note: pseudo-reaction part of the SLIMEr formalism (PR #112); units in mg/gDWh

66. phosphatidylcholine transport, ER membrane-cytoplasm
   phosphatidylcholine backbone [endoplasmic reticulum membrane] ⇌ phosphatidylcholine backbone [cytoplasm]
   Note: pseudo-reaction part of the SLIMEr formalism (PR #112); units in mg/gDWh

67. phosphatidylethanolamine transport, ER membrane-cytoplasm
   phosphatidylethanolamine backbone [endoplasmic reticulum membrane] ⇌ phosphatidylethanolamine backbone [cytoplasm]
   Note: pseudo-reaction part of the SLIMEr formalism (PR #112); units in mg/gDWh

68. triglyceride transport, ER membrane-cytoplasm
   triglyceride backbone [endoplasmic reticulum membrane] ⇌ triglyceride backbone [cytoplasm]
   Note: pseudo-reaction part of the SLIMEr formalism (PR #112); units in mg/gDWh

69. phosphatidate transport
   phosphatidate backbone [endoplasmic reticulum membrane] → phosphatidate backbone [cytoplasm]
   Note: pseudo-reaction part of the SLIMEr formalism (PR #112); units in mg/gDWh

70. diglyceride transport
   diglyceride backbone [endoplasmic reticulum membrane] → diglyceride backbone [cytoplasm]
   Note: pseudo-reaction part of the SLIMEr formalism (PR #112); units in mg/gDWh

71. sn-2-acyl-1-lysophosphatidylinositol transport
   sn-2-acyl-1-lysophosphatidylinositol backbone [endoplasmic reticulum membrane] → sn-2-acyl-1-lysophosphatidylinositol backbone [cytoplasm]
   Note: pseudo-reaction part of the SLIMEr formalism (PR #112); units in mg/gDWh

72. ATP transport, EC 2.7.4.6
   ATP [cytoplasm] + ADP [endoplasmic reticulum membrane] ⇌ ADP [cytoplasm] + ATP [endoplasmic reticulum membrane]
   Note: added after Gapfilling (PR #185); rhea:34999; unknown transporter

Subsystem: Transport [c, erm]